GCF_051064475.1 (pascalaldo/bigg_models_data): Pyrimidine metabolism
Organism: an organism or community that the file does not name
20 reactions and 8 genes.
The model file names no subsystems; reactions are grouped by the subsystem or pathway that their identifiers have in BiGG, VMH, KEGG or MetaCyc, so a group may be only a fragment of its pathway.

1. DATP:uridine 5'-phosphotransferase (DATUP), EC 2.7.1.48
   DATP + Uridine -> DADP + H+ + UMP  (cytosol)
   Genes: CLOINNGCF_051064475_23875

2. DCMP deaminase (DCMPDA), EC 3.5.4.12
   DCMP + H2O + H+ -> DUMP + Ammonium  (cytosol)
   Genes: CLOINNGCF_051064475_06905 or CLOINNGCF_051064475_16260

3. DGTP:uridine 5'-phosphotransferase (DGTUP), EC 2.7.1.48
   DGTP + Uridine -> DGDP + H+ + UMP  (cytosol)
   Genes: CLOINNGCF_051064475_23875

4. Dihydropyrimidinase (DHPD), EC 3.5.2.2
   5,6-dihydrouracil + H2O -> N-Carbamoyl-beta-alanine + H+  (cytosol)
   Genes: CLOINNGCF_051064475_04330

5. DTTP:uridine 5'-phosphotransferase (DTTUP), EC 2.7.1.48
   DTTP + Uridine -> DTDP + H+ + UMP  (cytosol)
   Genes: CLOINNGCF_051064475_23875

6. Pyrimidine-nucleoside phosphorylase (cytosine) (PYNP1), EC 2.4.2.2
   Cytosine + Alpha-D-Ribose 1-phosphate <-> Cytidine + Phosphate  (cytosol)
   Genes: CLOINNGCF_051064475_11395

7. DATP:cytidine 5'-phosphotransferase (DATCY), EC 2.7.1.48
   Cytidine + DATP -> CMP + DADP + H+  (cytosol)
   Genes: CLOINNGCF_051064475_23875

8. DCTP:cytidine 5'-phosphotransferase (DCTCP), EC 2.7.1.48
   Cytidine + DCTP -> CMP + DCDP + H+  (cytosol)
   Genes: CLOINNGCF_051064475_23875

9. DGTP:cytidine 5'-phosphotransferase (DGTCY), EC 2.7.1.48
   Cytidine + DGTP -> CMP + DGDP + H+  (cytosol)
   Genes: CLOINNGCF_051064475_23875

10. DTTP:cytidine 5'-phosphotransferase (DTTGY), EC 2.7.1.48
   Cytidine + DTTP -> CMP + DTDP + H+  (cytosol)
   Genes: CLOINNGCF_051064475_23875

11. DUTP:cytidine 5'-phosphotransferase (DUTCP), EC 2.7.1.48
   Cytidine + DUTP <-> CMP + DUDP + H+  (cytosol)
   Genes: CLOINNGCF_051064475_23875

12. ITP:cytidine 5'-phosphotransferase (ITCY), EC 2.7.1.48
   Cytidine + ITP -> CMP + H+ + IDP  (cytosol)
   Genes: CLOINNGCF_051064475_09610 or CLOINNGCF_051064475_23875

13. Pyruvate kinase(5) (PYK5), EC 2.7.1.40
   H+ + IDP + Phosphoenolpyruvate -> ITP + Pyruvate  (cytosol)
   Genes: CLOINNGCF_051064475_04200

14. Uridine kinase (ITP:Uridine) (URIK3), EC 2.7.1.48
   ITP + Uridine -> H+ + IDP + UMP  (cytosol)
   Genes: CLOINNGCF_051064475_09610 or CLOINNGCF_051064475_23875

15. UTP:cytidine 5'-phosphotransferase (UTCY), EC 2.7.1.48
   Cytidine + UTP -> CMP + H+ + UDP  (cytosol)
   Genes: CLOINNGCF_051064475_23875

16. RNTR3_2
   CTP + Reduced FMN -> DCTP + FMN C17H19N4O9P + H2O  (cytosol)
   Genes: CLOINNGCF_051064475_07680

17. DCTP:uridine 5'-phosphotransferase (DCTUP), EC 2.7.1.48
   DCTP + Uridine -> DCDP + H+ + UMP  (cytosol)
   Genes: CLOINNGCF_051064475_23875

18. RNTR4_2
   Reduced FMN + UTP -> DUTP + FMN C17H19N4O9P + H2O  (cytosol)
   Genes: CLOINNGCF_051064475_07680

19. DUTP:uridine 5'-phosphotransferase (DUTUP), EC 2.7.1.48
   DUTP + Uridine -> DUDP + H+ + UMP  (cytosol)
   Genes: CLOINNGCF_051064475_23875

20. UTP:uridine 5'-phosphotransferase (UTUP), EC 2.7.1.48
   Uridine + UTP -> H+ + UDP + UMP  (cytosol)
   Genes: CLOINNGCF_051064475_23875

Genes: CLOINNGCF_051064475_23875, CLOINNGCF_051064475_06905, CLOINNGCF_051064475_16260, CLOINNGCF_051064475_04330, CLOINNGCF_051064475_09610, CLOINNGCF_051064475_04200, CLOINNGCF_051064475_11395, CLOINNGCF_051064475_07680